One subsystem of AGORA2 Klebsiella pneumoniae 342, a genome-scale metabolic model of Klebsiella pneumoniae 342, version 2.01: 18 reactions and 28 genes.
Reactions are grouped by the subsystem they have in other AGORA2 strains.

- Muconolactone <-> 5-Oxo-4,5-dihydrofuran-2-acetate in the cytoplasm. 2-Oxo-2,5-dihydrofuran-5-acetate delta3-delat2-isomerase (EC 5.3.3.4), encoded by KPK_RS11855.
- 5-Oxo-4,5-dihydrofuran-2-acetate + H2O -> 3-Oxoadipate + H+ in the cytoplasm. 3-oxoadipate enol-lactone hydrolase (EC 3.1.1.24), encoded by KPK_RS13890.
- 2-Hydroxymuconate <-> 4-Oxalocrotonate in the cytoplasm. 4-oxalocrotonate tautomerase (EC 5.3.2.6), encoded by WP_004175772.1 or KPK_RS08310.
- Protocatechuate + O2 -> 3-Carboxy-cis,cis-muconate + 2 H+ in the cytoplasm. protocatechuate 3,4-dioxygenase (EC 1.13.11.3), encoded by KPK_RS11475 or KPK_RS11480.
- 2-Carboxy-2,5-dihydro-5-oxofuran-2-acetate <-> 3-Carboxy-cis,cis-muconate + H+ in the cytoplasm. 2-Carboxy-2,5-dihydro-5-oxofuran-2-acetate lyase (decyclizing) (EC 5.5.1.2), encoded by KPK_RS13895 or WP_012541878.1.
- benzoate + H+ + NADH + O2 -> cis-1,2-dihydroxycyclohexa-3,5-diene-1-carboxylate + NAD+ in the cytoplasm. benzoate 1,2-dioxygenase (EC 1.14.12.10), encoded by KPK_RS11870 or KPK_RS11865.
- cis-1,2-dihydroxycyclohexa-3,5-diene-1-carboxylate + NAD+ -> Catechol + CO2 + H+ + NADH in the cytoplasm. 1,2-dihydrodihydroxybenzoate dehydrogenase (EC 1.3.1.25), encoded by KPK_RS11880 or WP_008805588.1.
- Catechol + O2 -> cis,cis-Muconate + H+ in the cytoplasm. catechol 1,2-dioxygenase (EC 1.13.11.1), encoded by KPK_RS11860 or WP_012541594.1 or WP_012541594.1 or KPK_RS11860.
- cis,cis-Muconate + H+ <-> mucolactone in the cytoplasm. muconate cycloisomerase (EC 5.5.1.1), encoded by KPK_RS11850 or KPK_RS15650 or WP_012541592.1.
- benzoate + H+ + NADPH + O2 -> cis-1,2-dihydroxycyclohexa-3,5-diene-1-carboxylate + NADP+ in the cytoplasm. Benzoate 1,2-dioxygenase, NADP (EC 1.14.12.10), encoded by KPK_RS11870 or KPK_RS11865.
- H+ + NADH + O2 + Toluate -> cis-1,2-Dihydroxy-4-methylcyclohexa-3,5-diene-1-carboxylate + NAD+ in the cytoplasm. benzoate 1,2-dioxygenase, encoded by KPK_RS16795.
- Benzoylformate + H+ <-> Benzaldehyde + CO2 in the cytoplasm. benzoylformate carboxy-lyase, encoded by KPK_RS15160 or KPK_RS16785.
- H+ + m-toluate + NADH + O2 -> 1,6-Dihydroxy-5-methylcyclohexa-2,4-dienecarboxylate + NAD+ in the cytoplasm. benzoate 1,2-dioxygenase, encoded by KPK_RS16795.
- 4-Carboxy-2-hydroxymuconate semialdehyde + H2O <-> 4-Carboxy-2-oxo-4-pentenoate + Formate + H+ in the cytoplasm. 4-Carboxy-2-hydroxymuconate semialdehyde Hydrolase, encoded by KPK_RS04470.
- 2-Carboxy-2,5-dihydro-5-oxofuran-2-acetate + H+ -> 5-Oxo-4,5-dihydrofuran-2-acetate + CO2 in the cytoplasm. 4-carboxymuconolactone decarboxylase (EC 4.1.1.44), encoded by KPK_RS03830 or WP_008805049.1 or WP_012540604.1 or KPK_RS13050 or KPK_RS25850 or KPK_RS13885 or WP_008807865.1.
- 3-Chlorocatechol + O2 <-> 2-Chloro-cis,cis-muconate + 2 H+ in the cytoplasm. catechol:oxygen 1,2-oxidoreductase, encoded by WP_012541594.1 or KPK_RS11860.
- O2 + 3,4,6-Trichlorocatechol <-> 2 H+ + 2,3,5-Trichloro-cis,cis-muconate in the cytoplasm. catechol:oxygen 1,2-oxidoreductase, encoded by KPK_RS11860 or WP_012541594.1.
- 4-Chlorocatechol + O2 <-> 3-Chloro-cis,cis-muconate + 2 H+ in the cytoplasm. catechol 1,2-dioxygenase, encoded by WP_012541594.1 or KPK_RS11860.

Genes: KPK_RS11855, WP_004175772.1, KPK_RS08310, KPK_RS11475, KPK_RS11480, KPK_RS11870, KPK_RS11865, KPK_RS11880, WP_008805588.1, KPK_RS16795, KPK_RS15160, KPK_RS16785, KPK_RS11860, WP_012541594.1, KPK_RS04470, KPK_RS03830, WP_008805049.1, WP_012540604.1, KPK_RS13050, KPK_RS25850, KPK_RS13885, WP_008807865.1, KPK_RS11850, KPK_RS15650, WP_012541592.1, KPK_RS13890, KPK_RS13895, WP_012541878.1

Subsystem: Benzoate degradation